Murein Biosynthesis in an organism or community that the file does not name
Subsystem of SRR9206245.asm1 (Gibbons-Lab/2021_microbiome_course_data), a genome-scale metabolic model of an organism or community that the file does not name. It holds 16 reactions and 9 genes.
The model file names no subsystems; reactions are grouped by the subsystem or pathway that their identifiers have in BiGG, VMH, KEGG or MetaCyc, so a group may be only a fragment of its pathway.

1. N-Acetylneuraminate pyruvate-lyase, EC 2.5.1.56
   N-Acetyl-D-mannosamine + H2O + Phosphoenolpyruvate ⇌ N-Acetylneuraminate + Phosphate  (cytosol)

2. Murein polymerizing transglycosylase
   2 Undecaprenyl-diphospho-N-acetylmuramoyl-(N-acetylglucosamine)-L-ala-D-glu-meso-2,6-diaminopimeloyl-D-ala-D-ala [cytosol] → 2 H+ [cytosol] + Two linked disacharide pentapeptide murein units (uncrosslinked, middle of chain) [periplasm] + 2 Undecaprenyl diphosphate [cytosol]
   Genes: k141_29_4 or k141_81_90 or k141_88_323 or k141_98_343 or (k141_29_4 and k141_98_343) or (k141_81_90 and k141_98_343) or (k141_88_323 and k141_98_343)

3. Murein crosslinking transpeptidase 1A:(A2pm->D-ala) (periplasm)
   Two linked disacharide pentapeptide murein units (uncrosslinked, middle of chain) → D-Alanine + Two disacharide linked murein units, pentapeptide crosslinked tetrapeptide (A2pm->D-ala) (middle of chain)  (periplasm)
   Genes: k141_29_4 or k141_60_25 or k141_88_323 or k141_98_339

4. Murein D,D-carboxypeptidase (murein5px4p) (periplasm), EC 3.4.16.4
   H2O + Two disacharide linked murein units, pentapeptide crosslinked tetrapeptide (A2pm->D-ala) (middle of chain) → D-Alanine + Two disacharide linked murein units, tetrapeptide corsslinked tetrapeptide (A2pm->D-ala) (middle of chain)  (periplasm)
   Genes: k141_86_204

5. Murein L,D-carboxypeptidase (murein5px4p) (periplasm), EC 3.4.17.13
   H2O + Two disacharide linked murein units, pentapeptide crosslinked tetrapeptide (A2pm->D-ala) (middle of chain) → D-Alanyl-D-alanine + Two disacharide linked murein units, tripeptide crosslinked tetrapeptide (A2pm->D-ala) (middle of chain)  (periplasm)
   Genes: k141_75_34

6. Murein crosslinking transpeptidase 1B:(A2pm->A2pm) (periplasm)
   Two linked disacharide pentapeptide murein units (uncrosslinked, middle of chain) → D-Alanyl-D-alanine + Two disacharide linked murein units, pentapeptide corsslinked tripeptide (A2pm->A2pm) (middle of chain)  (periplasm)
   Genes: k141_29_4 or k141_60_25 or k141_75_34 or k141_88_323

7. Murein L,D-carboxypeptidase (murein5px3p) (periplasm), EC 3.4.17.13
   H2O + Two disacharide linked murein units, pentapeptide corsslinked tripeptide (A2pm->A2pm) (middle of chain) → D-Alanyl-D-alanine + Two disacharide linked murein units, tripeptide crosslinked tripeptide (A2pm->A2pm) (middle of chain)  (periplasm)
   Genes: k141_75_34

8. Murein D,D-carboxypeptidase (murein5p5p) (periplasm), EC 3.4.16.4
   H2O + Two linked disacharide pentapeptide murein units (uncrosslinked, middle of chain) → D-Alanine + Two linked disacharide pentapeptide and tetrapeptide murein units (uncrosslinked, middle of chain)  (periplasm)
   Genes: k141_86_204

9. Murein D,D-carboxypeptidase (murein5p4p) (periplasm), EC 3.4.16.4
   H2O + Two linked disacharide pentapeptide and tetrapeptide murein units (uncrosslinked, middle of chain) → D-Alanine + Two linked disacharide tetrapeptide murein units (uncrosslinked, middle of chain)  (periplasm)
   Genes: k141_86_204

10. Murein L,D-carboxypeptidase (murein4p4p) (periplasm), EC 3.4.17.13
   H2O + Two linked disacharide tetrapeptide murein units (uncrosslinked, middle of chain) → D-Alanine + Two linked disacharide tetrapeptide and tripeptide murein units (uncrosslinked, middle of chain)  (periplasm)
   Genes: k141_75_34

11. Murein L,D-carboxypeptidase (murein4p3p) (periplasm), EC 3.4.17.13
   H2O + Two linked disacharide tetrapeptide and tripeptide murein units (uncrosslinked, middle of chain) → D-Alanine + Two linked disacharide tripeptide murein units (uncrosslinked, middle of chain)  (periplasm)
   Genes: k141_75_34

12. Murein L,D-carboxypeptidase (murein5p5p) (periplasm), EC 3.4.17.13
   H2O + Two linked disacharide pentapeptide murein units (uncrosslinked, middle of chain) → D-Alanyl-D-alanine + Two linked disacharide pentapeptide and tripeptide murein units (uncrosslinked, middle of chain)  (periplasm)
   Genes: k141_75_34

13. Murein D,D-carboxypeptidase (murein5p3p) (periplasm), EC 3.4.16.4
   H2O + Two linked disacharide pentapeptide and tripeptide murein units (uncrosslinked, middle of chain) → D-Alanine + Two linked disacharide tetrapeptide and tripeptide murein units (uncrosslinked, middle of chain)  (periplasm)
   Genes: k141_86_204

14. Murein polymerizing transglycosylase 2 (three linked units)
   Two linked disacharide pentapeptide murein units (uncrosslinked, middle of chain) [periplasm] + Undecaprenyl-diphospho-N-acetylmuramoyl-(N-acetylglucosamine)-L-ala-D-glu-meso-2,6-diaminopimeloyl-D-ala-D-ala [cytosol] → H+ [cytosol] + Three linked disacharide pentapeptide murein units (uncrosslinked, middle of chain) [periplasm] + Undecaprenyl diphosphate [cytosol]
   Genes: k141_29_4 or k141_81_90 or k141_86_68 or k141_88_323 or k141_98_343 or (k141_29_4 and k141_98_343) or (k141_81_90 and k141_98_343) or (k141_88_323 and k141_98_343)

15. Murein crosslinking transpeptidase 1A:(A2pm->D-ala) (periplasm)
   Three linked disacharide pentapeptide murein units (uncrosslinked, middle of chain) → 2 D-Alanine + Three disacharide linked murein units (pentapeptide crosslinked tetrapeptide (A2pm->D-ala) tetrapeptide corsslinked tetrapeptide (A2pm->D-ala)) (middle of chain)  (periplasm)
   Genes: k141_29_4 or k141_60_25 or k141_88_323 or k141_98_339

16. Murein D,D-carboxypeptidase (murein5px4px4p) (periplasm), EC 3.4.16.4
   H2O + Three disacharide linked murein units (pentapeptide crosslinked tetrapeptide (A2pm->D-ala) tetrapeptide corsslinked tetrapeptide (A2pm->D-ala)) (middle of chain) → D-Alanine + Three disacharide linked murein units (tetrapeptide crosslinked tetrapeptide (A2pm->D-ala) & tetrapeptide corsslinked tetrapeptide (A2pm->D-ala)) (middle of chain)  (periplasm)
   Genes: k141_86_204

Genes: k141_29_4, k141_60_25, k141_88_323, k141_98_339, k141_75_34, k141_86_204, k141_81_90, k141_98_343, k141_86_68